AGORA2 Escherichia coli P0304816 14: Cholesterol metabolism
Organism: Escherichia coli P0304816 14
4 reactions and 3 genes.

1. Dimethylallyltranstransferase (DMATT), EC 2.5.1.1
   Dimethylallyl diphosphate + Isopentenyl diphosphate => Geranyl diphosphate + Diphosphate  (cytosol)
   Genes: unknown gene and ECP030481614_RS06040 and unknown gene and ECP030481614_RS20220

2. Geranyltranstransferase (GRTT), EC 2.5.1.10
   Geranyl diphosphate + Isopentenyl diphosphate => Farnesyl diphosphate + Diphosphate  (cytosol)
   Genes: unknown gene and ECP030481614_RS06040 and unknown gene and ECP030481614_RS20220

3. Farnesyltranstransferase (FRTT), EC 2.5.1.29
   Farnesyl diphosphate + Isopentenyl diphosphate => 2-trans,6-trans,10-trans-geranylgeranyl diphosphate(3-) + Diphosphate  (cytosol)
   Genes: ECP030481614_RS06040

4. Farnesyltranstransferase (Trans, Trans, Cis-Geranylgeranyl Diphosphate-Generating) (FT), EC 2.5.1.-
   Farnesyl diphosphate + Isopentenyl diphosphate => Diphosphate + trans,trans,cis-Geranylgeranyl diphosphate  (cytosol)
   Genes: ECP030481614_RS21555